One subsystem of AGORA2 Clostridiaceae nov ERR2221331, a genome-scale metabolic model of Clostridiaceae nov ERR2221331, version 2.01: 14 reactions and 9 genes.

- Glyceraldehyde 3-phosphate + H+ + Pyruvate -> CO2 + 1-deoxy-D-xylulose 5-phosphate in the cytosol. 1-deoxy-D-xylulose 5-phosphate synthase (EC 4.1.3.37), encoded by ERR2221331.contigs.RAST.CDS.1301.
- 1-deoxy-D-xylulose 5-phosphate + H+ + NADPH <-> 2-C-methyl-D-erythritol 4-phosphate + NADP+ in the cytosol. 1-deoxy-D-xylulose reductoisomerase, reversible (EC 1.1.1.267), encoded by ERR2221331.contigs.RAST.CDS.968.
- 2-C-methyl-D-erythritol 4-phosphate + CTP + H+ -> 4-(cytidine 5-diphospho)-2-C-methyl-D-erythritol + Diphosphate in the cytosol. 2-C-methyl-D-erythritol 4-phosphate cytidylyltransferase (EC 2.7.7.60), encoded by ERR2221331.contigs.RAST.CDS.148 or ERR2221331.contigs.RAST.CDS.1136.
- 4-(cytidine 5-diphospho)-2-C-methyl-D-erythritol + ATP -> 2-phospho-4-(cytidine 5-diphospho)-2-C-methyl-D-erythritol + ADP + H+ in the cytosol. 4-(cytidine 5-diphospho)-2-C-methyl-D-erythritol kinase (EC 2.7.1.148), encoded by ERR2221331.contigs.RAST.CDS.678.
- 2-phospho-4-(cytidine 5-diphospho)-2-C-methyl-D-erythritol -> 2-C-methyl-D-erythritol 2,4-cyclodiphosphate + CMP in the cytosol. 2-C-methyl-D-erythritol 2,4-cyclodiphosphate synthase (EC 4.6.1.12), encoded by ERR2221331.contigs.RAST.CDS.721.
- 2-C-methyl-D-erythritol 2,4-cyclodiphosphate + NADH -> 1-hydroxy-2-methyl-2-(E)-butenyl 4-diphosphate + H2O + NAD+ in the cytosol. 2C-methyl-D-erythritol 2,4 cyclodiphosphate dehydratase (EC 1.17.7.1), encoded by ERR2221331.contigs.RAST.CDS.970.
- 1-hydroxy-2-methyl-2-(E)-butenyl 4-diphosphate + H+ + NADH -> Dimethylallyl diphosphate + H2O + NAD+ in the cytosol. 1-hydroxy-2-methyl-2-(E)-butenyl 4-diphosphate reductase (dmpp) (EC 1.17.1.2), encoded by ERR2221331.contigs.RAST.CDS.3700.
- 1-hydroxy-2-methyl-2-(E)-butenyl 4-diphosphate + H+ + NADPH <-> Dimethylallyl diphosphate + H2O + NADP+ in the cytosol. 4-hydroxy-3-methylbut-2-enyl diphosphate reductase (NADP), reversible (EC 1.17.1.2), encoded by ERR2221331.contigs.RAST.CDS.3700.
- 1-hydroxy-2-methyl-2-(E)-butenyl 4-diphosphate + H+ + NADH -> H2O + Isopentenyl diphosphate + NAD+ in the cytosol. 1-hydroxy-2-methyl-2-(E)-butenyl 4-diphosphate reductase (ipdp) (EC 1.17.1.2), encoded by ERR2221331.contigs.RAST.CDS.3700.
- 2-trans,6-trans,10-trans-geranylgeranyl diphosphate(3-) + Isopentenyl diphosphate -> all-trans-Pentaprenyl diphosphate + Diphosphate in the cytosol. geranylgeranyltranstransferase (EC 2.5.1.81), encoded by ERR2221331.contigs.RAST.CDS.2046.
- Isopentenyl diphosphate + all-trans-Pentaprenyl diphosphate -> all-trans-Hexaprenyl diphosphate + Diphosphate in the cytosol. trans-pentaprenyltranstransferase (EC 2.5.1.90), encoded by ERR2221331.contigs.RAST.CDS.2046.
- all-trans-Hexaprenyl diphosphate + Isopentenyl diphosphate -> all-trans-Heptaprenyl diphosphate + Diphosphate in the cytosol. trans-hexaprenyltranstransferase (EC 2.5.1.30), encoded by ERR2221331.contigs.RAST.CDS.2046 and unknown gene.
- all-trans-Heptaprenyl diphosphate + Isopentenyl diphosphate -> all-trans-Octaprenyl diphosphate + Diphosphate in the cytosol. all-trans-Heptaprenyltransferase (EC 2.5.1.90), no gene assigned.
- 1-hydroxy-2-methyl-2-(E)-butenyl 4-diphosphate + H+ + NADPH -> H2O + Isopentenyl diphosphate + NADP+ in the cytosol. isopentenyl-diphosphateNAD(P)+ oxidoreductase (EC 1.17.1.2), encoded by ERR2221331.contigs.RAST.CDS.3700.

Genes: ERR2221331.contigs.RAST.CDS.678, ERR2221331.contigs.RAST.CDS.3700, ERR2221331.contigs.RAST.CDS.968, ERR2221331.contigs.RAST.CDS.1301, ERR2221331.contigs.RAST.CDS.2046, ERR2221331.contigs.RAST.CDS.970, ERR2221331.contigs.RAST.CDS.721, ERR2221331.contigs.RAST.CDS.148, ERR2221331.contigs.RAST.CDS.1136

Subsystem: Terpenoid backbone biosynthesis